A KEGG organism pathway
Organism: Glossina fuscipes (tsetse fly) (Eukaryotes > Animals > Insects > Diptera) (part 4 of 9)
Genes are placed on KEGG's reference pathway by orthology. The organism may not use every step.

Reaction sequence 56:
(3) (GlcN)1 (Ino-P)1 <=> (GlcN)1 (Ino(acyl)-P)1. G00144 + Palmitoyl-CoA <=> G00145 + CoA (R05918, EC 2.3.-.-). Catalysed by glucosaminylphosphatidylinositol acyltransferase: PIG-Wa (119640458).
(4) (GlcN)1 (Ino(acyl)-P)1 <=> (GlcN)1 (Ino(acyl)-P)1 (Man)1. Dolichyl phosphate D-mannose + G00145 <=> Dolichyl phosphate + G00146 (R05919, EC 2.4.1.-). Catalysed by GPI mannosyltransferase 1 subunit M: PIG-M (119635902); GPI mannosyltransferase 1 subunit X: PIG-X (119637025).
(5) (GlcN)1 (Ino(acyl)-P)1 (Man)1 <=> (GlcN)1 (Ino(acyl)-P)1 (Man)2. G00146 + Dolichyl phosphate D-mannose <=> G13128 + Dolichyl phosphate (R12350, EC 2.4.1.-). Catalysed by GPI mannosyltransferase 2: PIG-V (119642112).
(6) (GlcN)1 (Ino(acyl)-P)1 (Man)2 <=> (GlcN)1 (Ino(acyl)-P)1 (Man)2 (EtN)1 (P)1. G13128 + Phosphatidylethanolamine <=> G00148 + 1,2-Diacyl-sn-glycerol (R12351, EC 2.7.-.-). Catalysed by GPI ethanolamine phosphate transferase 1: PIG-N (119638659).
(7) (GlcN)1 (Ino(acyl)-P)1 (Man)2 (EtN)1 (P)1 <=> (GlcN)1 (Ino(acyl)-P)1 (Man)3 (EtN)1 (P)1. Dolichyl phosphate D-mannose + G00148 <=> Dolichyl phosphate + G00149 (R05922, EC 2.4.1.-). Catalysed by GPI mannosyltransferase 3: PIG-B (119637848).
(8) (GlcN)1 (Ino(acyl)-P)1 (Man)3 (EtN)1 (P)1 <=> (GlcN)1 (Ino(acyl)-P)1 (Man)3 (EtN)2 (P)2. Phosphatidylethanolamine + G00149 <=> 1,2-Diacyl-sn-glycerol + G13044 (R08107, EC 2.7.-.-). Catalysed by GPI ethanolamine phosphate transferase 2/3 subunit F: PIG-F (119632143); GPI ethanolamine phosphate transferase 3 subunit O: PIG-O (119636973).
(9) (GlcN)1 (Ino(acyl)-P)1 (Man)3 (EtN)2 (P)2 <=> (GlcN)1 (Ino(acyl)-P)1 (Man)3 (EtN)3 (P)3. Phosphatidylethanolamine + G13044 <=> 1,2-Diacyl-sn-glycerol + G13152 (R12702, EC 2.7.-.-). Catalysed by GPI ethanolamine phosphate transferase 2/3 subunit F: PIG-F; ethanolamine phosphate transferase 2 subunit G: PIG-G (119636165).

Reaction sequence 57 (genes listed for only part of it):
(1) D-Ribulose 1,5-bisphosphate <=> 2-Phosphoglycolate + 3-Phospho-D-glycerate. Reaction R03140. No gene is listed for this step.
(2) 2-Phosphoglycolate <=> Glycolate. 2-Phosphoglycolate + H2O <=> Glycolate + Orthophosphate (R01334, EC 3.1.3.18). Catalysed by phosphoglycolate phosphatase: 119632647, 119632648, 119632649, 119632651.
(3) Glycolate + Oxygen <=> Glyoxylate + Hydrogen peroxide (R00475, EC 1.1.3.15). Catalysed by (S)-2-hydroxy-acid oxidase: Hao (119636552).
(4) Hydrogen peroxide => Oxygen. 2 Hydrogen peroxide <=> Oxygen + 2 H2O (R00009, EC 1.11.1.6). Catalysed by catalase: 119637887, 119644649.
(5) From the product of step 3: Glyoxylate + L-Glutamate <=> 2-Oxoglutarate + Glycine. Glycine + 2-Oxoglutarate <=> Glyoxylate + L-Glutamate (R00372, EC 2.6.1.44). Catalysed by alanine-glyoxylate transaminase / (R)-3-amino-2-methylpropionate-pyruvate transaminase: 119632010; alanine-glyoxylate transaminase / serine-glyoxylate transaminase / serine-pyruvate transaminase: Agxt (119645224).
- Alternative to step 5: Glyoxylate <=> Glycine. L-Alanine + Glyoxylate <=> Pyruvate + Glycine (R00369, EC 2.6.1.44). Catalysed by alanine-glyoxylate transaminase / (R)-3-amino-2-methylpropionate-pyruvate transaminase: 119632010; alanine-glyoxylate transaminase / serine-glyoxylate transaminase / serine-pyruvate transaminase: Agxt.
(6) Glycine <=> L-Serine. 5,10-Methylenetetrahydrofolate + Glycine + H2O <=> Tetrahydrofolate + L-Serine (R00945, EC 2.1.2.1). Catalysed by glycine hydroxymethyltransferase: Shmt (119635726).
(7) L-Serine + Glyoxylate <=> Hydroxypyruvate + Glycine (R00588, EC 2.6.1.45). Catalysed by alanine-glyoxylate transaminase / serine-glyoxylate transaminase / serine-pyruvate transaminase: Agxt.
(8) Hydroxypyruvate <=> D-Glycerate. D-Glycerate + NAD+ <=> Hydroxypyruvate + NADH + H+ (R01388, EC 1.1.1.81). Catalysed by glyoxylate/hydroxypyruvate reductase: 119643384. Alternatively: D-Glycerate + NADP+ <=> Hydroxypyruvate + NADPH + H+ (R01392, EC 1.1.1.79, 1.1.1.81). Catalysed by glyoxylate/hydroxypyruvate reductase: 119643384.
(9) D-Glycerate <=> 3-Phospho-D-glycerate. Reaction R01514. No gene is listed for this step.
(10) From the product of step 7: Glycine <=> Ammonia. Reaction R01221 (119634611, 119632653, 119631593, ppl), as in step 4 of reaction sequence 33.

Reaction sequence 58 (genes listed for only part of it):
(1) GTP <=> Formamidopyrimidine nucleoside triphosphate. Reaction R00428 (Pu), as in step 1 of reaction sequence 20.
(2) Formamidopyrimidine nucleoside triphosphate <=> 2,5-Diaminopyrimidine nucleoside triphosphate. Reaction R05046 (Pu), as in step 2 of reaction sequence 20.
(3) 2,5-Diaminopyrimidine nucleoside triphosphate <=> 2,5-Diamino-6-(5'-triphosphoryl-3',4'-trihydroxy-2'-oxopentyl)-amino-4-oxopyrimidine. Reaction R05048 (Pu), as in step 3 of reaction sequence 20.
(4) 2,5-Diamino-6-(5'-triphosphoryl-3',4'-trihydroxy-2'-oxopentyl)-amino-4-oxopyrimidine <=> 7,8-Dihydroneopterin 3'-triphosphate. Reaction R04639 (Pu), as in step 4 of reaction sequence 20.
(5) 7,8-Dihydroneopterin 3'-triphosphate <=> Dihydroneopterin phosphate. Reaction R04638. No gene is listed for this step.
(6) Dihydroneopterin phosphate <=> 7,8-Dihydroneopterin. Reaction R04621. No gene is listed for this step.
- Alternative to steps 5-6: 7,8-Dihydroneopterin 3'-triphosphate <=> 7,8-Dihydroneopterin. 7,8-Dihydroneopterin 3'-triphosphate + 3 H2O <=> 7,8-Dihydroneopterin + 3 Orthophosphate (R04620, EC 3.1.3.1). Catalysed by alkaline phosphatase: 119633445, Alp4 (119634504), Alp12 (119634617), 119638050, Alp6 (119640909), Alp5 (119642553).
(7) 7,8-Dihydroneopterin <=> 6-(Hydroxymethyl)-7,8-dihydropterin. Reaction R03504. No gene is listed for this step.
(8) 6-(Hydroxymethyl)-7,8-dihydropterin <=> 6-Hydroxymethyl-7,8-dihydropterin diphosphate. Reaction R03503. No gene is listed for this step.
(9) From the product of step 7: 6-(Hydroxymethyl)-7,8-dihydropterin <=> Dihydropteroate. Reaction R03066. No gene is listed for this step.
(10) From the product of step 8: 6-Hydroxymethyl-7,8-dihydropterin diphosphate <=> Dihydropteroate. Reaction R03067. No gene is listed for this step.
(11) Dihydropteroate <=> Dihydrofolate. ATP + Dihydropteroate + L-Glutamate <=> ADP + Orthophosphate + Dihydrofolate (R02237, EC 6.3.2.17). Catalysed by folylpolyglutamate synthase: Fpgs1 (119637116).
(12) Dihydrofolate <=> Tetrahydrofolate. Tetrahydrofolate + NAD+ <=> Dihydrofolate + NADH + H+ (R00936, EC 1.5.1.3). Catalysed by dihydrofolate reductase: 119637366, 119643059, 119643126. Alternatively: Tetrahydrofolate + NADP+ <=> Dihydrofolate + NADPH + H+ (R00939, EC 1.5.1.3). Catalysed by dihydrofolate reductase: 119637366, 119643059, 119643126.

Reaction sequence 59 (genes listed for only part of it):
(1) L-Lysine <=> N6-(L-1,3-Dicarboxypropyl)-L-lysine. N6-(L-1,3-Dicarboxypropyl)-L-lysine + NADP+ + H2O <=> L-Lysine + 2-Oxoglutarate + NADPH + H+ (R00716, EC 1.5.1.8). Catalysed by alpha-aminoadipic semialdehyde synthase: LKRSDH (119633785).
(2) N6-(L-1,3-Dicarboxypropyl)-L-lysine <=> L-2-Aminoadipate 6-semialdehyde. N6-(L-1,3-Dicarboxypropyl)-L-lysine + NAD+ + H2O <=> L-Glutamate + L-2-Aminoadipate 6-semialdehyde + NADH + H+ (R02313, EC 1.5.1.9). Catalysed by alpha-aminoadipic semialdehyde synthase: LKRSDH.
(3) L-2-Aminoadipate 6-semialdehyde <=> L-2-Aminoadipate. L-2-Aminoadipate 6-semialdehyde + NAD+ + H2O <=> L-2-Aminoadipate + NADH + H+ (R03102, EC 1.2.1.31). Catalysed by aldehyde dehydrogenase family 7 member A1: Aldh7A1 (119637877). Alternatively: L-2-Aminoadipate 6-semialdehyde + NADP+ + H2O <=> L-2-Aminoadipate + NADPH + H+ (R03103, EC 1.2.1.31). Catalysed by aldehyde dehydrogenase family 7 member A1: Aldh7A1.
(4) L-2-Aminoadipate <=> 2-Oxoadipate. Reaction R01939. No gene is listed for this step.
(5) 2-Oxoadipate + Enzyme N6-(lipoyl)lysine => [Dihydrolipoyllysine-residue succinyltransferase] S-glutaryldihydrolipoyllysine. 2-Oxoadipate + Enzyme N6-(lipoyl)lysine <=> [Dihydrolipoyllysine-residue succinyltransferase] S-glutaryldihydrolipoyllysine + CO2 (R01940, EC 1.2.4.-). Catalysed by 2-oxoadipate dehydrogenase E1 component: 119634454. Alternatively: 2-Oxoadipate + Thiamin diphosphate <=> 4-Carboxy-1-hydroxybutyryl-ThPP + CO2 (R13166, EC 1.2.4.-). Catalysed by 2-oxoadipate dehydrogenase E1 component: 119634454. Then: 4-Carboxy-1-hydroxybutyryl-ThPP + Enzyme N6-(lipoyl)lysine <=> [Dihydrolipoyllysine-residue succinyltransferase] S-glutaryldihydrolipoyllysine + Thiamin diphosphate (R13167, EC 1.2.4.-). Catalysed by 2-oxoadipate dehydrogenase E1 component: 119634454.
(6) [Dihydrolipoyllysine-residue succinyltransferase] S-glutaryldihydrolipoyllysine => Glutaryl-CoA. Glutaryl-CoA + Enzyme N6-(dihydrolipoyl)lysine <=> CoA + [Dihydrolipoyllysine-residue succinyltransferase] S-glutaryldihydrolipoyllysine (R02571, EC 2.3.1.61). Catalysed by 2-oxoglutarate dehydrogenase E2 component (dihydrolipoamide succinyltransferase): 119639455, 119642562.
- Alternative to steps 5-6: 2-Oxoadipate <=> Glutaryl-CoA. 2-Oxoadipate + CoA + NAD+ <=> Glutaryl-CoA + CO2 + NADH + H+ (R01933, EC 1.2.1.-). Catalysed by dihydrolipoyl dehydrogenase: 119632653; 2-oxoglutarate dehydrogenase E2 component (dihydrolipoamide succinyltransferase): 119639455, 119642562; 2-oxoadipate dehydrogenase E1 component: 119634454.
(7) New starting compound: Enzyme N6-(dihydrolipoyl)lysine <=> Enzyme N6-(lipoyl)lysine. Reaction R07618 (119632653), as in step 6 of reaction sequence 5.
(8) From the product of step 6: Glutaryl-CoA <=> Crotonoyl-CoA. Glutaryl-CoA + Electron-transferring flavoprotein <=> Crotonoyl-CoA + Reduced electron-transferring flavoprotein + CO2 (R02488, EC 1.3.8.6). Catalysed by glutaryl-CoA dehydrogenase: 119631507.
(9) Crotonoyl-CoA <=> (S)-3-Hydroxybutanoyl-CoA. Reaction R03026 (Echs1, Mtpalpha), as in step 26 of reaction sequence 2.
(10) (S)-3-Hydroxybutanoyl-CoA <=> Acetoacetyl-CoA. Reaction R01975. No gene is listed for this step.

Reaction sequence 60 (genes listed for only part of it):
(1) AMP <=> IMP. AMP + H2O <=> IMP + Ammonia (R00181, EC 3.5.4.6). Catalysed by AMP deaminase: 119637612, 119638595.
(2) IMP <=> Inosine. IMP + H2O <=> Inosine + Orthophosphate (R01126, EC 3.1.3.5). Catalysed by 5'-nucleotidase: Nt5b (119637688), 119642825; 5'-nucleotidase: 119644501, 119644502.
(3) From the substrate of step 1: AMP <=> Adenosine. AMP + H2O <=> Adenosine + Orthophosphate (R00183, EC 3.1.3.5). Catalysed by 5'-nucleotidase: Nt5b, 119642825; 5'-nucleotidase: 119644501, 119644502.
(4) Adenosine <=> Inosine. Adenosine + H2O <=> Inosine + Ammonia (R01560, EC 3.5.4.4). Catalysed by adenosine deaminase CECR1: 119631401, 119632437, 119640713, Adgf-D (119640748), 119643252, 119643349, 119643779.
(5) Inosine <=> Hypoxanthine. Reaction R01863. No gene is listed for this step.
(6) Hypoxanthine <=> Xanthine. Hypoxanthine + NAD+ + H2O <=> Xanthine + NADH + H+ (R01768, EC 1.17.1.4). Catalysed by xanthine dehydrogenase/oxidase: AOX3 (119638948), ry (119641974). Alternatively: Hypoxanthine + Oxygen + H2O <=> Xanthine + Hydrogen peroxide (R01769, EC 1.17.3.2). Catalysed by xanthine dehydrogenase/oxidase: AOX3, ry.
(7) Xanthine <=> Urate. Xanthine + NAD+ + H2O <=> Urate + NADH + H+ (R02103, EC 1.17.1.4). Catalysed by xanthine dehydrogenase/oxidase: AOX3, ry. Alternatively: Xanthine + H2O + Oxygen <=> Urate + Hydrogen peroxide (R02107, EC 1.17.3.2). Catalysed by xanthine dehydrogenase/oxidase: AOX3, ry.

Reaction sequence 61 (genes listed for only part of it):
(1) Heparan sulfate <=> (GlcA)2 (GlcN)1 (GlcNAc)1 (LIdoA)1 (S)4. Reaction R07811. No gene is listed for this step.
(2) (GlcA)2 (GlcN)1 (GlcNAc)1 (LIdoA)1 (S)4 <=> (GlcA)2 (GlcN)1 (GlcNAc)1 (LIdoA)1 (S)3. G13034 + H2O <=> G13035 + Sulfate (R07812, EC 3.1.6.13). Catalysed by iduronate 2-sulfatase: Ids (119632089).
(3) (GlcA)2 (GlcN)1 (GlcNAc)1 (LIdoA)1 (S)3 <=> (GlcA)2 (GlcN)1 (GlcNAc)1 (S)3. G13035 + H2O <=> G13036 + L-Iduronic acid (R07813, EC 3.2.1.76). Catalysed by L-iduronidase: 119633794.
(4) (GlcA)2 (GlcN)1 (GlcNAc)1 (S)3 <=> (GlcA)2 (GlcN)1 (GlcNAc)1 (S)2. G13036 + H2O <=> G13037 + Sulfate (R07814, EC 3.10.1.1). Catalysed by N-sulfoglucosamine sulfohydrolase: Sgsh (119640762).
(5) (GlcA)2 (GlcN)1 (GlcNAc)1 (S)2 <=> (GlcA)2 (GlcNAc)2 (S)2. Acetyl-CoA + G13037 <=> CoA + G13038 (R07815, EC 2.3.1.78). Catalysed by heparan-alpha-glucosaminide N-acetyltransferase: Hgsnat (119637628).
(6) (GlcA)2 (GlcNAc)2 (S)2 <=> (GlcA)2 (GlcNAc)1 (S)2. G13038 + H2O <=> G13039 + N-Acetyl-D-glucosamine (R07816, EC 3.2.1.50). Catalysed by alpha-N-acetylglucosaminidase: Naglu (119633357).
(7) (GlcA)2 (GlcNAc)1 (S)2 <=> (GlcA)2 (GlcNAc)1 (S)1. Reaction R07817. No gene is listed for this step.
(8) (GlcA)2 (GlcNAc)1 (S)1 <=> (GlcA)1 (GlcNAc)1 (S)1. G13040 + H2O <=> G09660 + D-Glucuronate (R07818, EC 3.2.1.31). Catalysed by beta-glucuronidase: 119636365, 119636716, 119636755.
(9) (GlcA)1 (GlcNAc)1 (S)1 <=> (GlcA)1 (GlcNAc)1. G09660 + H2O <=> G02632 + Sulfate (R07819, EC 3.1.6.14). Catalysed by N-acetylglucosamine-6-sulfatase: 119641417.

Reaction sequence 62:
(1) L-Glutamine <=> Carbamoyl phosphate. 2 ATP + L-Glutamine + HCO3- + H2O <=> 2 ADP + Orthophosphate + L-Glutamate + Carbamoyl phosphate (R00575, EC 6.3.5.5). Catalysed by carbamoyl-phosphate synthase / aspartate carbamoyltransferase / dihydroorotase: rudimentary (119641137).
(2) Carbamoyl phosphate <=> N-Carbamoyl-L-aspartate. Carbamoyl phosphate + L-Aspartate <=> Orthophosphate + N-Carbamoyl-L-aspartate (R01397, EC 2.1.3.2). Catalysed by carbamoyl-phosphate synthase / aspartate carbamoyltransferase / dihydroorotase: rudimentary.
(3) N-Carbamoyl-L-aspartate <=> (S)-Dihydroorotate. (S)-Dihydroorotate + H2O <=> N-Carbamoyl-L-aspartate (R01993, EC 3.5.2.3). Catalysed by carbamoyl-phosphate synthase / aspartate carbamoyltransferase / dihydroorotase: rudimentary.
(4) (S)-Dihydroorotate <=> Orotate. (S)-Dihydroorotate + Quinone <=> Orotate + Hydroquinone (R01868, EC 1.3.5.2). Catalysed by dihydroorotate dehydrogenase: Dhod (119638481).
(5) Orotate + 5-Phospho-alpha-D-ribose 1-diphosphate <=> Orotidine 5'-phosphate. Orotidine 5'-phosphate + Diphosphate <=> Orotate + 5-Phospho-alpha-D-ribose 1-diphosphate (R01870, EC 2.4.2.10). Catalysed by uridine monophosphate synthetase: r-l (119638181).
(6) Orotidine 5'-phosphate <=> UMP. Orotidine 5'-phosphate <=> UMP + CO2 (R00965, EC 4.1.1.23). Catalysed by uridine monophosphate synthetase: r-l.

Reaction sequence 63 (genes listed for only part of it):
(1) (25S)-3alpha,7alpha,12alpha-Trihydroxy-5beta-cholestan-26-oyl-CoA <=> (24E)-3alpha,7alpha,12alpha-Trihydroxy-5beta-cholest-24-enoyl-CoA. Reaction R08735. No gene is listed for this step.
(2) (24E)-3alpha,7alpha,12alpha-Trihydroxy-5beta-cholest-24-enoyl-CoA <=> (24R,25R)-3alpha,7alpha,12alpha,24-Tetrahydroxy-5beta-cholestanoyl-CoA. (24R,25R)-3alpha,7alpha,12alpha,24-Tetrahydroxy-5beta-cholestanoyl-CoA <=> (24E)-3alpha,7alpha,12alpha-Trihydroxy-5beta-cholest-24-enoyl-CoA + H2O (R04813, EC 4.2.1.107). Catalysed by (3R)-3-hydroxyacyl-CoA dehydrogenase / 3a,7a,12a-trihydroxy-5b-cholest-24-enoyl-CoA hydratase / enoyl-CoA hydratase 2: Mfe2.
(3) (24R,25R)-3alpha,7alpha,12alpha,24-Tetrahydroxy-5beta-cholestanoyl-CoA <=> 3alpha,7alpha,12alpha-Trihydroxy-5beta-24-oxocholestanoyl-CoA. (24R,25R)-3alpha,7alpha,12alpha,24-Tetrahydroxy-5beta-cholestanoyl-CoA + NAD+ <=> 3alpha,7alpha,12alpha-Trihydroxy-5beta-24-oxocholestanoyl-CoA + NADH + H+ (R04812, EC 1.1.1.-). Catalysed by (3R)-3-hydroxyacyl-CoA dehydrogenase / 3a,7a,12a-trihydroxy-5b-cholest-24-enoyl-CoA hydratase / enoyl-CoA hydratase 2: Mfe2.
(4) 3alpha,7alpha,12alpha-Trihydroxy-5beta-24-oxocholestanoyl-CoA <=> Choloyl-CoA. Propanoyl-CoA + Choloyl-CoA <=> CoA + 3alpha,7alpha,12alpha-Trihydroxy-5beta-24-oxocholestanoyl-CoA (R03719, EC 2.3.1.176). Catalysed by sterol carrier protein 2: ScpX.
(5) New starting compound: (25S)-3alpha,7alpha-Dihydroxy-5beta-cholestanoyl-CoA <=> (24E)-3alpha,7alpha-Dihydroxy-5beta-cholest-24-enoyl-CoA. Reaction R08740. No gene is listed for this step.
(6) (24E)-3alpha,7alpha-Dihydroxy-5beta-cholest-24-enoyl-CoA <=> (24R,25R)-3alpha,7alpha,24-Trihydroxy-5beta-cholestanoyl-CoA. (24E)-3alpha,7alpha-Dihydroxy-5beta-cholest-24-enoyl-CoA + H2O <=> (24R,25R)-3alpha,7alpha,24-Trihydroxy-5beta-cholestanoyl-CoA (R04809, EC 4.2.1.107). Catalysed by (3R)-3-hydroxyacyl-CoA dehydrogenase / 3a,7a,12a-trihydroxy-5b-cholest-24-enoyl-CoA hydratase / enoyl-CoA hydratase 2: Mfe2.
(7) (24R,25R)-3alpha,7alpha,24-Trihydroxy-5beta-cholestanoyl-CoA <=> 3alpha,7alpha-Dihydroxy-5beta-24-oxocholestanoyl-CoA. (24R,25R)-3alpha,7alpha,24-Trihydroxy-5beta-cholestanoyl-CoA + NAD+ <=> 3alpha,7alpha-Dihydroxy-5beta-24-oxocholestanoyl-CoA + NADH + H+ (R04810, EC 1.1.1.-). Catalysed by (3R)-3-hydroxyacyl-CoA dehydrogenase / 3a,7a,12a-trihydroxy-5b-cholest-24-enoyl-CoA hydratase / enoyl-CoA hydratase 2: Mfe2.
(8) 3alpha,7alpha-Dihydroxy-5beta-24-oxocholestanoyl-CoA <=> Chenodeoxycholoyl-CoA. Propanoyl-CoA + Chenodeoxycholoyl-CoA <=> CoA + 3alpha,7alpha-Dihydroxy-5beta-24-oxocholestanoyl-CoA (R04811, EC 2.3.1.176). Catalysed by sterol carrier protein 2: ScpX.

Reaction sequence 64 (genes listed for only part of it):
(1) L-Glutamyl-tRNA(Glu) <=> (S)-4-Amino-5-oxopentanoate. Reaction R04109. No gene is listed for this step.
(2) (S)-4-Amino-5-oxopentanoate <=> 5-Aminolevulinate. Reaction R02272. No gene is listed for this step.
(3) 5-Aminolevulinate <=> Porphobilinogen. Reaction R00036 (119639909), as in step 2 of reaction sequence 15.
(4) Porphobilinogen <=> Hydroxymethylbilane. Reaction R00084 (l(3)02640), as in step 3 of reaction sequence 15.
(5) Hydroxymethylbilane <=> Uroporphyrinogen III. Reaction R03165 (Uros1), as in step 4 of reaction sequence 15.
(6) Uroporphyrinogen III <=> Coproporphyrinogen III. Reaction R03197 (119644333, 119644335), as in step 5 of reaction sequence 15.
(7) Coproporphyrinogen III <=> Coproporphyrin III. Coproporphyrinogen III + 3 Oxygen <=> Coproporphyrin III + 3 Hydrogen peroxide (R04178, EC 1.3.3.15). Catalysed by protoporphyrinogen/coproporphyrinogen III oxidase: Ppox.
(8) Coproporphyrin III <=> Fe-coproporphyrin III. Fe-coproporphyrin III + 2 H+ <=> Coproporphyrin III + Fe2+ (R11329, EC 4.99.1.9). Catalysed by protoporphyrin/coproporphyrin ferrochelatase: FeCH.
(9) Fe-coproporphyrin III <=> Heme. Reaction R11522. No gene is listed for this step.

Reaction sequence 65 (genes listed for only part of it):
(1) (GlcNAc)3 (Man)5 (Asn)1 <=> (GlcNAc)3 (Man)3 (Asn)1. G00013 + 2 H2O <=> G00014 + 2 alpha-D-Mannose (R05984, EC 3.2.1.114). Catalysed by alpha-mannosidase II: alpha-Man-IIa (119635041).
(2) (GlcNAc)3 (Man)3 (Asn)1 <=> (GlcNAc)4 (Man)3 (Asn)1. UDP-N-acetyl-D-glucosamine + G00014 <=> UDP + G00015 (R05985, EC 2.4.1.143). Catalysed by alpha-1,6-mannosyl-glycoprotein beta-1,2-N-acetylglucosaminyltransferase: 119640797, 119640839, 119640958.
(3) (GlcNAc)4 (Man)3 (Asn)1 <=> (GlcNAc)5 (Man)3 (Asn)1. UDP-N-acetyl-D-glucosamine + G00015 <=> UDP + G00019 (R05986, EC 2.4.1.144). Catalysed by beta-1,4-mannosyl-glycoprotein beta-1,4-N-acetylglucosaminyltransferase: 119633979.
(4) From the product of step 2: (GlcNAc)4 (Man)3 (Asn)1 <=> (GlcNAc)5 (Man)3 (Asn)1. UDP-N-acetyl-D-glucosamine + G00015 <=> UDP + G00020 (R05987, EC 2.4.1.145). Catalysed by alpha-1,3-mannosylglycoprotein beta-1,4-N-acetylglucosaminyltransferase A/B: Mgat4a (119637864).
(5) (GlcNAc)5 (Man)3 (Asn)1 <=> (GlcNAc)6 (Man)3 (Asn)1. Reaction R05991. No gene is listed for this step.
(6) (GlcNAc)6 (Man)3 (Asn)1 <=> (GlcNAc)7 (Man)3 (Asn)1. Reaction R05992. No gene is listed for this step.
(7) From the product of step 2: (GlcNAc)4 (Man)3 (Asn)1 <=> Core fucose. GDP-L-fucose + G00015 <=> GDP + Core fucose (R05988, EC 2.4.1.68). Catalysed by glycoprotein 6-alpha-L-fucosyltransferase: FucT6 (119640306).
(8) Core fucose <=> (Gal)2 (GlcNAc)4 (LFuc)1 (Man)3 (Asn)1. Reaction R05989. No gene is listed for this step.
(9) (Gal)2 (GlcNAc)4 (LFuc)1 (Man)3 (Asn)1 <=> DS 3. Reaction R05990. No gene is listed for this step.

Reaction sequence 66 (genes listed for only part of it):
(1) L-Tryptophan <=> L-Formylkynurenine. L-Tryptophan + Oxygen <=> L-Formylkynurenine (R00678, EC 1.13.11.11). Catalysed by tryptophan 2,3-dioxygenase: vermilion (119640244).
(2) L-Formylkynurenine <=> L-Kynurenine. L-Formylkynurenine + H2O <=> Formate + L-Kynurenine (R01959, EC 3.5.1.9). Catalysed by arylformamidase: 119633871.
(3) L-Kynurenine <=> 3-Hydroxy-L-kynurenine. L-Kynurenine + Oxygen + NADPH + H+ <=> 3-Hydroxy-L-kynurenine + NADP+ + H2O (R01960, EC 1.14.13.9). Catalysed by kynurenine 3-monooxygenase: cn (119642174).
(4) 3-Hydroxy-L-kynurenine <=> 3-Hydroxyanthranilate. Reaction R02668. No gene is listed for this step.
(5) 3-Hydroxyanthranilate <=> 2-Amino-3-carboxymuconate semialdehyde. Reaction R02665. No gene is listed for this step.
(6) 2-Amino-3-carboxymuconate semialdehyde <=> Quinolinate. Quinolinate + H2O <=> 2-Amino-3-carboxymuconate semialdehyde (R04293). Non-enzymatic.
(7) Quinolinate <=> Nicotinate D-ribonucleotide. Reaction R03348. No gene is listed for this step.
(8) Nicotinate D-ribonucleotide <=> Deamino-NAD+. ATP + Nicotinate D-ribonucleotide <=> Diphosphate + Deamino-NAD+ (R03005, EC 2.7.7.1, 2.7.7.18). Catalysed by nicotinamide mononucleotide adenylyltransferase: Nmnat (119641799).
(9) Deamino-NAD+ <=> NAD+. ATP + Deamino-NAD+ + L-Glutamine + H2O <=> AMP + Diphosphate + NAD+ + L-Glutamate (R00257, EC 6.3.5.1). Catalysed by NAD+ synthase (glutamine-hydrolysing): Nadsyn (119633489).

Reaction sequence 67 (genes listed for only part of it):
(1) trans,trans-Farnesyl diphosphate <=> (2E,6E)-Farnesol. trans,trans-Farnesyl diphosphate + 2 H2O <=> (2E,6E)-Farnesol + 2 Orthophosphate (R08144, EC 3.1.3.-). Catalysed by farnesyl diphosphate phosphatase: 119642250, 119642254.
(2) (2E,6E)-Farnesol <=> 2-trans,6-trans-Farnesal. (2E,6E)-Farnesol + NADP+ <=> 2-trans,6-trans-Farnesal + NADPH + H+ (R03264, EC 1.1.1.216). Catalysed by NADP+-dependent farnesol dehydrogenase: 119633016, 119640768, 119642700, 119644012, 119644027, 119644268, 119644774.
(3) 2-trans,6-trans-Farnesal <=> Farnesoic acid. 2-trans,6-trans-Farnesal + NAD+ + H2O <=> Farnesoic acid + NADH + H+ (R08146, EC 1.2.1.3). Catalysed by aldehyde dehydrogenase (NAD+): 119634336, 119636147, 119636148.
(4) Farnesoic acid <=> Methyl farnesoate. Farnesoic acid + S-Adenosyl-L-methionine <=> Methyl farnesoate + S-Adenosyl-L-homocysteine (R08147, EC 2.1.1.325). Catalysed by juvenile hormone-III synthase: 119633456, 119633585.
(5) Methyl farnesoate <=> Juvenile hormone III. Reaction R08148. No gene is listed for this step.
(6) From the product of step 3: Farnesoic acid <=> Juvenile hormone III acid. Reaction R10925. No gene is listed for this step.
(7) Juvenile hormone III acid <=> Juvenile hormone III. Juvenile hormone III acid + S-Adenosyl-L-methionine <=> Juvenile hormone III + S-Adenosyl-L-homocysteine (R08151, EC 2.1.1.325). Catalysed by juvenile hormone-III synthase: 119633456, 119633585.

Reaction sequence 68 (genes listed for only part of it):
(1) L-Tyrosine <=> 3,4-Dihydroxy-L-phenylalanine. L-Tyrosine + Oxygen <=> 3,4-Dihydroxy-L-phenylalanine + H2O (R00731, EC 1.14.18.1). Catalysed by tyrosinase: 119639699, 119642230. Alternatively: Tetrahydrobiopterin + L-Tyrosine + Oxygen <=> 3,4-Dihydroxy-L-phenylalanine + Dihydrobiopterin + H2O (R01815, EC 1.14.16.2). Catalysed by tyrosine 3-monooxygenase: ple (119631501).
(2) 3,4-Dihydroxy-L-phenylalanine <=> Dopamine. 3,4-Dihydroxy-L-phenylalanine <=> Dopamine + CO2 (R02080, EC 4.1.1.28). Catalysed by aromatic-L-amino-acid/L-tryptophan decarboxylase: 119634060.
(3) Dopamine <=> L-Noradrenaline. Dopamine + 2 Ascorbate + Oxygen <=> L-Noradrenaline + 2 Monodehydroascorbate + H2O (R02535, EC 1.14.17.1). Catalysed by dopamine beta-monooxygenase: Tbh (119635517).
(4) L-Noradrenaline <=> L-Adrenaline. Reaction R02533. No gene is listed for this step.

Reaction sequence 69 (genes listed for only part of it):
(1) Keratan sulfate <=> (Gal)2 (GlcNAc)2 (S)3. Reaction R07805. No gene is listed for this step.
(2) (Gal)2 (GlcNAc)2 (S)3 <=> (Gal)2 (GlcNAc)2 (S)2. Reaction R07806. No gene is listed for this step.
(3) (Gal)2 (GlcNAc)2 (S)2 <=> (Gal)1 (GlcNAc)2 (S)2. G01977 + H2O <=> G13073 + D-Galactose (R07807, EC 3.2.1.23). Catalysed by beta-galactosidase: 119639580, 119642346.
(4) (Gal)1 (GlcNAc)2 (S)2 <=> (Gal)1 (GlcNAc)2 (S)1. G13073 + H2O <=> G13074 + Sulfate (R07808, EC 3.1.6.14). Catalysed by N-acetylglucosamine-6-sulfatase: 119641417.
(5) (Gal)1 (GlcNAc)2 (S)1 <=> (Gal)1 (GlcNAc)1 (S)1. G13074 + H2O <=> G01391 + N-Acetyl-D-glucosamine (R07809, EC 3.2.1.52). Catalysed by hexosaminidase: Hexo2 (119637683), Hexo1 (119637739), 119638226, 119639963.
- Alternative to steps 4-5: (Gal)1 (GlcNAc)2 (S)2 <=> (Gal)1 (GlcNAc)1 (S)1. G13073 + H2O <=> G01391 + N-Acetyl-D-glucosamine 6-sulfate (R07810, EC 3.2.1.52). Catalysed by hexosaminidase: Hexo2, Hexo1, 119638226, 119639963.

Reaction sequence 70:
(1) Octanoyl-[acp] <=> [Lipoyl-carrier protein E2]-N6-octanoyl-L-lysine. Octanoyl-[acp] + Lipoyl-carrier protein E2 <=> [Lipoyl-carrier protein E2]-N6-octanoyl-L-lysine + Acyl-carrier protein (R12427, EC 2.3.1.181). Catalysed by lipoyltransferase 1: Lipt1.
(2) [Lipoyl-carrier protein E2]-N6-octanoyl-L-lysine <=> Enzyme N6-(dihydrolipoyl)lysine. [Lipoyl-carrier protein E2]-N6-octanoyl-L-lysine + [Fe-S] cluster scaffold protein carrying a [4Fe-4S]2+ cluster + 2 S-Adenosyl-L-methionine + 2 Reduced [2Fe-2S] ferredoxin + 8 H+ <=> Enzyme N6-(dihydrolipoyl)lysine + [Fe-S] cluster scaffold protein + 2 Hydrogen sulfide + 4 Fe2+ + 2 L-Methionine + 2 5'-Deoxyadenosine + 2 Oxidized [2Fe-2S] ferredoxin (R12423, EC 2.8.1.8). Catalysed by lipoyl synthase: Las.
(3) From the substrate of step 1: Octanoyl-[acp] <=> [Glycine cleavage system H]-N6-octanoyl-L-lysine. Reaction R12428 (Lipt2), as in step 1 of reaction sequence 48.
(4) [Glycine cleavage system H]-N6-octanoyl-L-lysine <=> Dihydrolipoylprotein. Reaction R12424 (Las), as in step 2 of reaction sequence 48.

Reaction sequence 71 (genes listed for only part of it):
(1) GMP <=> Guanosine. GMP + H2O <=> Guanosine + Orthophosphate (R01227, EC 3.1.3.5). Catalysed by 5'-nucleotidase: Nt5b, 119642825; 5'-nucleotidase: 119644501, 119644502.
(2) Guanosine <=> Guanine. Reaction R02147. No gene is listed for this step.
(3) Guanine <=> Xanthine. Guanine + H2O <=> Xanthine + Ammonia (R01676, EC 3.5.4.3). Catalysed by guanine deaminase: DhpD (119634549).
(4) Xanthine <=> Urate. Reaction R02103 (AOX3, ry), as in step 7 of reaction sequence 60. Alternatively: Reaction R02107 (AOX3, ry), as in step 7 of reaction sequence 60.

Reaction sequence 72 (genes listed for only part of it):
(1) Tetrahydrofolate <=> 5,10-Methylenetetrahydrofolate. Reaction R00945 (Shmt), as in step 6 of reaction sequence 57.
(2) 5,10-Methylenetetrahydrofolate <=> 5,10-Methenyltetrahydrofolate. 5,10-Methylenetetrahydrofolate + NAD+ <=> 5,10-Methenyltetrahydrofolate + NADH (R01218, EC 1.5.1.15). Catalysed by methylenetetrahydrofolate dehydrogenase(NAD+) / 5,10-methenyltetrahydrofolate cyclohydrolase: Nmdmc (119639646), 119643335.
(3) 5,10-Methenyltetrahydrofolate <=> 10-Formyltetrahydrofolate. 5,10-Methenyltetrahydrofolate + H2O <=> 10-Formyltetrahydrofolate + H+ (R01655, EC 3.5.4.9). Catalysed by methylenetetrahydrofolate dehydrogenase(NAD+) / 5,10-methenyltetrahydrofolate cyclohydrolase: Nmdmc, 119643335.
(4) 10-Formyltetrahydrofolate <=> Tetrahydrofolate. Reaction R00943. No gene is listed for this step.

Reaction sequence 73 (genes listed for only part of it):
(1) L-Tryptophan <=> 5-Hydroxy-L-tryptophan. Tetrahydrobiopterin + L-Tryptophan + Oxygen <=> 5-Hydroxy-L-tryptophan + Dihydrobiopterin + H2O (R01814, EC 1.14.16.4). Catalysed by tryptophan 5-monooxygenase: Trhn (119632169).
(2) 5-Hydroxy-L-tryptophan <=> Serotonin. 5-Hydroxy-L-tryptophan <=> Serotonin + CO2 (R02701, EC 4.1.1.28). Catalysed by aromatic-L-amino-acid/L-tryptophan decarboxylase: 119634060.
(3) Serotonin <=> N-Acetylserotonin. Acetyl-CoA + Serotonin <=> CoA + N-Acetylserotonin (R02911, EC 2.3.1.87). Catalysed by arylalkylamine N-acetyltransferase: speck (119641732).
(4) N-Acetylserotonin <=> Melatonin. Reaction R03130. No gene is listed for this step.

Reaction sequence 74 (genes listed for only part of it):
(1) D-Glucose 1-phosphate <=> UDP-glucose. Reaction R00289 (UGP), as in step 3 of reaction sequence 46.
(2) UDP-glucose <=> Amylose. UDP-glucose + Amylose <=> UDP + Amylose (R00292, EC 2.4.1.11). Catalysed by glycogen synthase: GlyS (119638957).
(3) From the substrate of step 1: D-Glucose 1-phosphate <=> ADP-glucose. Reaction R00948. No gene is listed for this step.
(4) ADP-glucose <=> Amylose. Reaction R02421. No gene is listed for this step.
(5) Amylose <=> Starch (R02110, EC 2.4.1.18). Catalysed by 1,4-alpha-glucan branching enzyme: AGBE (119636736).

Reaction sequence 75 (genes listed for only part of it):
(1) Pregnenolone <=> 17alpha-Hydroxypregnenolone. Reaction R03783. No gene is listed for this step.
(2) 17alpha-Hydroxypregnenolone <=> Dehydroepiandrosterone. Reaction R08517. No gene is listed for this step.
(3) Dehydroepiandrosterone <=> Androstenedione. Dehydroepiandrosterone + NAD+ <=> Androstenedione + NADH + H+ (R01837, EC 1.1.1.145, 5.3.3.1). Catalysed by 3beta-hydroxy-Delta5-steroid dehydrogenase / steroid Delta-isomerase: 119645278.
(4) Androstenedione <=> Testosterone. Testosterone + NAD+ <=> Androstenedione + NADH + H+ (R01836, EC 1.1.1.239). Catalysed by 17beta-estradiol 17-dehydrogenase / 3alpha(17beta)-hydroxysteroid dehydrogenase (NAD+) / 3-oxoacyl-[acyl-carrier protein] reductase alpha subunit: 119632691.
(5) Testosterone <=> Dihydrotestosterone. Dihydrotestosterone + NADP+ <=> Testosterone + NADPH + H+ (R02497, EC 1.3.1.22). Catalysed by 3-oxo-5-alpha-steroid 4-dehydrogenase 3 / polyprenol reductase: 119633347.

Reaction sequence 76 (genes listed for only part of it):
(1) 1D-myo-Inositol 1,3,4-trisphosphate <=> 1D-myo-Inositol 1,3,4,6-tetrakisphosphate. Reaction R03429. No gene is listed for this step.

Name of this pathway: Metabolic pathways - Glossina fuscipes (tsetse fly)
KEGG pathway gfs01100
